One subsystem of AGORA 1.03 Aeromonas veronii B565, a genome-scale metabolic model of Aeromonas veronii B565: 6 reactions and 11 genes.

reaction | equation | compartment | EC | gene rule | PMID
3-Hydroxyisobutyryl-Coenzyme A Hydrolase | 3-hydroxypropanoyl-CoA(4-) + Water => 3-hydroxypropionate + Coenzyme A + proton | cytosol | 3.1.2.4 | g.3886.peg.1616 or g.3886.peg.1763 | -
Aminobutyraldehyde Dehydrogenase | 4-Aminobutanal + Water + Nicotinamide adenine dinucleotide => 4-Aminobutanoate + 2 proton + Nicotinamide adenine dinucleotide - reduced | cytosol | 1.2.1.-, 1.2.1.19, 1.2.1.3 | (g.3886.peg.2853 or g.3886.peg.3050) or g.3886.peg.233 or (g.3886.peg.480 or g.3886.peg.1296) | -
4-Aminobutyraldehyde:nad[c]+ oxidoreductase | 4-Aminobutanal + Water + Nicotinamide adenine dinucleotide phosphate <=> 4-Aminobutanoate + 2 proton + Nicotinamide adenine dinucleotide phosphate - reduced | cytosol | - | g.3886.peg.2853 or g.3886.peg.3050 | -
Aspartate 1-Decarboxylase | L-aspartate(1-) + proton => beta-alanine + carbon dioxide | cytosol | 4.1.1.11, 4.1.1.15 | g.3886.peg.1416 or g.3886.peg.2886 | -
B-alanine-pyruvate aminotransferase | beta-alanine + pyruvate <=> L-alanine + 3-oxopropanoate | cytosol | 2.6.1.18 | g.3886.peg.3171 or g.3886.peg.979 | -
Beta-Aminopropion Aldehyde:NAD+ Oxidoreductase | beta-Aminopropion aldehyde + Water + Nicotinamide adenine dinucleotide => beta-alanine + 2 proton + Nicotinamide adenine dinucleotide - reduced | cytosol | - | g.3886.peg.2853 or g.3886.peg.3050 | -

Subsystem: beta-Alanine metabolism